Pathway: Cell cycle - Caulobacter - Sphingomonas sp. LK11
KEGG pathway splk04112
Organism: Sphingomonas sp. LK11 (Prokaryotes > Bacteria > Alphaproteobacteria > Sphingomonas)
The steps and any description are KEGG's general ones. This genome's genes are matched to them by orthology.
Class: Cellular Processes > Cell growth and death

[Interactions and regulation (reference wiring, genes placed by orthology)]
  AV944_06485 [dnaA] induces expression of AV944_05555 [dnaB].
  AV944_14045 [lon] inhibits AV944_01080 [ccrM].
  The complex of clpP/AV944_00455 [clpP]/AV944_16235 [clpP] + AV944_14070 [clpX] inhibits AV944_14730 [ctrA].
  The complex of clpP/AV944_00455 [clpP]/AV944_16235 [clpP] + AV944_14070 [clpX] inhibits AV944_00610 [cpdR].
  AV944_14730 [ctrA] induces expression of AV944_01590 [divK], AV944_14415 [ftsQ], AV944_14405 [ftsZ], AV944_14410 [ftsA], AV944_14440 [ftsW], AV944_14435 [murG], AV944_01080 [ccrM] and AV944_11760 [flp]/AV944_11765 [flp].
  AV944_01590 [divK] inhibits AV944_11550 [cckA].
  AV944_11550 [cckA] activates AV944_13685 [chpT] by phosphorylation.
  AV944_13685 [chpT] activates AV944_14730 [ctrA] by phosphorylation.
  AV944_13685 [chpT] inhibits AV944_00610 [cpdR] by phosphorylation.

[Genes]
  AV944_14045: DNA-binding protein [K01338; EC 3.4.21.53]
  AV944_00455: peptidase S14 [K01358; EC 3.4.21.92]
  clpP (AV944_14075): ATP-dependent Clp protease proteolytic subunit [K01358; EC 3.4.21.92]
  AV944_16235: peptidase S14 [K01358; EC 3.4.21.92]
  AV944_06485: chromosomal replication initiation protein DnaA [K02313]
  AV944_05555: replicative DNA helicase [K02314; EC 5.6.2.3]
  AV944_14435: UDP-N-acetylglucosamine--N-acetylmuramyl-(pentapeptide) pyrophosphoryl-undecaprenol N-acetylglucosamine transferase [K02563; EC 2.4.1.227]
  AV944_11760: hypothetical protein [K02651]
  AV944_11765: pilus assembly protein [K02651]
  AV944_14405: cell division protein FtsZ [K03531]
  AV944_14070: ATP-dependent Clp protease ATP-binding subunit ClpX [K03544]
  AV944_14440: cell division protein FtsW [K03588; EC 2.4.99.28]
  AV944_14415: cell division protein FtsQ [K03589]
  AV944_14410: cell division protein FtsA [K03590]
  AV944_01590: two-component system response regulator [K11443]
  AV944_08225: RIP metalloprotease RseP [K11749; EC 3.4.24.-]
  AV944_01080: modification methylase [K13581; EC 2.1.1.72]
  AV944_14730: two-component system response regulator [K13584]
  AV944_11550: hybrid sensor histidine kinase/response regulator [K13587; EC 2.7.13.3]
  AV944_13685: histidine phosphotransferase [K13588]
  AV944_00610: response regulator [K13589]
